# Cardiolipin Biosynthesis CL(18:1(9Z)/18:2(9Z,12Z)/18:1(9Z)/20:2(11Z,14Z)) (SMP0292272)

Organism: Mus musculus
Category: Metabolite Pathway / Metabolic

## Description
Cardiolipin (CL) is an important component of the inner mitochondrial membrane where it constitutes about 20% of the total lipid composition. It is essential for the optimal function of numerous enzymes that are involved in mitochondrial energy metabolism (Wikipedia). Cardiolipin biosynthesis occurs mainly in the mitochondria, but there also exists an alternative synthesis route for CDP-diacylglycerol that takes place in the endoplasmic reticulum. This second route may supplement this pathway. All membrane-localized enzymes are coloured dark green in the image. First, dihydroxyacetone phosphate (or glycerone phosphate) from glycolysis is used by the cytosolic enzyme glycerol-3-phosphate dehydrogenase [NAD(+)] to synthesize sn-glycerol 3-phosphate. Second, the mitochondrial outer membrane enzyme glycerol-3-phosphate acyltransferase esterifies an acyl-group to the sn-1 position of sn-glycerol 3-phosphate to form 1-acyl-sn-glycerol 3-phosphate (lysophosphatidic acid or LPA). Third, the enzyme 1-acyl-sn-glycerol-3-phosphate acyltransferase converts LPA into phosphatidic acid (PA or 1,2-diacyl-sn-glycerol 3-phosphate) by esterifying an acyl-group to the sn-2 position of the glycerol backbone. PA is then transferred to the inner mitochondrial membrane to continue cardiolipin synthesis. Fourth, magnesium-dependent phosphatidate cytidylyltransferase catalyzes the conversion of PA into CDP-diacylglycerol. Fifth, CDP-diacylglycerol--glycerol-3-phosphate 3-phosphatidyltransferase synthesizes phosphatidylglycerophosphate (PGP). Sixth, phosphatidylglycerophosphatase and protein-tyrosine phosphatase dephosphorylates PGP to form phosphatidylglycerol (PG). Last, cardiolipin synthase catalyzes the synthesis of cardiolipin by transferring a phosphatidyl group from a second CDP-diacylglycerol to PG. It requires a divalent metal cation cofactor.

## Reactions among these elements
1. Dihydroxyacetone phosphate + NADH => Glycerol 3-phosphate + NAD; catalysed by Glycerol-3-phosphate dehydrogenase [NAD(+)], cytoplasmic (Gpd1)
2. Oleoyl-CoA + Glycerol 3-phosphate => Coenzyme A + LysoPA(18:1(9Z)/0:0); catalysed by Glycerol-3-phosphate acyltransferase (Gpam), glycerol-3-phosphate acyltransferase
3. LysoPA(18:1(9Z)/0:0) + Linoleoyl-CoA => PA(18:1(9Z)/18:2(9Z,12Z)) + Coenzyme A; catalysed by 1-Acyl-sn-glycerol-3-phosphate acyltransferase epsilon (Agpat5)
4. Cytidine triphosphate + PA(18:1(9Z)/18:2(9Z,12Z)) => Pyrophosphate + CDP-DG(18:1(9Z)/18:2(9Z,12Z)); catalysed by Phosphatidate cytidylyltransferase 2 (Cds2)
5. CDP-DG(18:1(9Z)/18:2(9Z,12Z)) + Glycerol 3-phosphate => PGP(18:1(9Z)/18:2(9Z,12Z)) + Cytidine monophosphate; catalysed by CDP-diacylglycerol--glycerol-3-phosphate 3-phosphatidyltransferase, mitochondrial (Pgs1)

## Proteins
Glycerol-3-phosphate dehydrogenase [NAD(+)], cytoplasmic (Gpd1, P13707); Glycerol-3-phosphate dehydrogenase [NAD(+)], cytoplasmic (Gpd1, Q5DTS5); 1-Acyl-sn-glycerol-3-phosphate acyltransferase epsilon (Agpat5, Q9D1E8); 1-acyl-sn-glycerol-3-phosphate acyltransferase epsilon (Agpat5, Q8CGN6); Phosphatidate cytidylyltransferase 2 (Cds2, Q99L43); Phosphatidate cytidylyltransferase 2 (Cds2, Q6NSU1); CDP-diacylglycerol--glycerol-3-phosphate 3-phosphatidyltransferase, mitochondrial (Pgs1, Q8BHF7); CDP-diacylglycerol--glycerol-3-phosphate 3-phosphatidyltransferase, mitochondrial (Pgs1, Q8R4R7); Phosphatidylglycerophosphatase and protein-tyrosine phosphatase 1 (Ptpmt1, Q66GT5); Phosphatidylglycerophosphatase and protein-tyrosine phosphatase 1 (Ptpmt1, Q9D622); Glycerol-3-phosphate acyltransferase; Cardiolipin synthase

## Genes in the diagram
Gpam, Crls1

## Metabolites
CDP-DG(18:1(9Z)/18:2(9Z,12Z)); Coenzyme A; Cytidine monophosphate; Cytidine triphosphate; Dihydroxyacetone phosphate; Glycerol 3-phosphate; Hydrogen Ion; Linoleoyl-CoA; LysoPA(18:1(9Z)/0:0); NAD; NADH; Oleoyl-CoA; PA(18:1(9Z)/18:2(9Z,12Z)); PG(16:0/16:0); PGP(18:1(9Z)/18:2(9Z,12Z)); Phosphate; Pyrophosphate; Water

## References
PMID 3027100, PMID 3755721, PMID 3015943, PMID 1721057, PMID 16682971, PMID 16141072